One subsystem of Path2Models BMID000000140983, a genome-scale metabolic model of Escherichia coli (strain K12 / MC4100 / BW2952): 3 reactions and 5 genes.
The model assigns no subsystems; reactions are grouped by the KEGG pathway of their KEGG reaction, so a group may be only a fragment of its pathway. Arrows are two-way because the pipeline did not curate directions.

- H(+) + beta-D-glucose 6-phosphate(2-) + ADP <=> ATP + D-glucopyranose in the intracellular. ATP:D-glucose 6-phosphotransferase (EC 2.7.1.1, 2.7.1.2), encoded by BWG_2156. KEGG R00299.
- 2 H(+) + flavin mononucleotide + NADPH <=> FMNH2 + NADP(+) in the intracellular. FMNH2:NADP+ oxidoreductase (EC 1.5.1.-, 1.5.1.29, 1.5.1.38, 1.5.1.39), encoded by BWG_0789 or BWG_3520 or MetaCyc_GI18_3661_MONOMER or MetaCyc_GI18_823_MONOMER. KEGG R05706.
- 2 H(+) + NADH(2-) + flavin mononucleotide <=> FMNH2 + NAD(+) in the intracellular. FMNH2:NAD+ oxidoreductase (EC 1.5.1.-, 1.5.1.29, 1.5.1.39, 1.5.1.41, 1.5.1.42), encoded by BWG_3520 or BWG_0789. KEGG R05705.

Subsystem: Butirosin and neomycin biosynthesis